A KEGG organism pathway
Organism: Novosphingobium sp. Gsoil 351 (Prokaryotes > Bacteria > Alphaproteobacteria > Novosphingobium)
The steps and any description are KEGG's general ones. This genome's genes are matched to them by orthology.
Only part of this genome's gene assignments is listed here.

## Genes
GKE62_03630: type III PLP-dependent enzyme [K01581; EC 4.1.1.17]

Name of this pathway: Efferocytosis - Novosphingobium sp. Gsoil 351
KEGG pathway nog04148
Class: Cellular Processes > Transport and catabolism
